SRR9275250.asm1 (Gibbons-Lab/2021_microbiome_course_data): Inositol phosphate metabolism
Organism: an organism or community that the file does not name
3 reactions and 1 gene.
The model file names no subsystems; reactions are grouped by the subsystem or pathway that their identifiers have in BiGG, VMH, KEGG or MetaCyc, so a group may be only a fragment of its pathway.

- D-Glucose 6-phosphate -> 1D-myo-Inositol 1-phosphate in the cytosol. Myo Inositol 1 phosphate synthase (EC 5.5.1.4), no gene assigned.
- D-Glucose 6-phosphate <-> 1D-myo-Inositol 3-phosphate in the cytosol. 1D-myo-inositol-3-phosphate lyase (isomerizing) (EC 5.5.1.4), no gene assigned.
- H2O + 1D-myo-Inositol 3-phosphate -> Myo-Inositol + Phosphate in the cytosol. 1D-myo-Inositol 3-phosphate phosphohydrolase (EC 3.1.3.25), encoded by k141_30_119.